AGORA2 Paenibacillus sp HGF5: Pyrimidine catabolism
Organism: Paenibacillus sp HGF5
13 reactions and 9 genes.
Reactions are grouped by the subsystem they have in other AGORA2 strains.

1. Cytosine Deaminase (CSND), EC 3.5.4.1
   cytosine + H2O + H+ => Ammonium + uracil  (cytoplasm)
   Genes: HMPREF9412_RS32440 or HMPREF9412_RS17340 or HMPREF9412_RS08325

2. Pyrimidine-Nucleoside Phosphorylase (Uracil) (PYNP2r), EC 2.4.2.2, 2.4.2.3
   phosphate + Uridine <=> alpha-D-Ribose 1-phosphate + uracil  (cytoplasm)
   Genes: HMPREF9412_RS04505 or HMPREF9412_RS23825

3. pyrimidine nucleoside phosphorylase cytosine (PYNP1r), EC 2.4.2.2
   cytosine + alpha-D-Ribose 1-phosphate <=> Cytidine + phosphate  (cytoplasm)
   Genes: HMPREF9412_RS04505

4. Cytidine Deaminase (CYTD), EC 3.5.4.5
   Cytidine + H2O + H+ => Ammonium + Uridine  (cytoplasm)
   Genes: HMPREF9412_RS07315

5. DCMP Deaminase (DCMPDA), EC 3.5.4.12
   dCMP + H2O + H+ <=> dUMP + Ammonium  (cytoplasm)
   Genes: HMPREF9412_RS07655

6. 5-Nucleotidase (dUMP) (NTD1), EC 3.1.3.5, 3.1.3.89
   dUMP + H2O => Deoxyuridine + phosphate  (cytoplasm)
   Genes: HMPREF9412_RS21845

7. DUTP Diphosphatase (DUTPDP), EC 3.6.1.-, 3.6.1.23, 3.6.1.9
   dUTP + H2O => dUMP + H+ + Diphosphate  (cytoplasm)
   Genes: HMPREF9412_RS25500

8. 5-Methylcytosine aminohydrolase (MCSNAH1r), EC 3.5.4.1
   5-Methylcytosine + H2O + H+ => Ammonium + Thymine  (cytoplasm)
   Genes: HMPREF9412_RS32440 or HMPREF9412_RS17340 or HMPREF9412_RS08325

9. 5-Nucleotidase (UMP) (NTD2), EC 3.1.3.5
   H2O + UMP => phosphate + Uridine  (cytoplasm)
   Genes: HMPREF9412_RS21845

10. 5-Nucleotidase (dCMP) (NTD3), EC 3.1.3.5, 3.1.3.89
   dCMP + H2O => Deoxycytidine + phosphate  (cytoplasm)
   Genes: HMPREF9412_RS21845

11. Deoxycytidine Deaminase (DCYTD), EC 3.5.4.5
   Deoxycytidine + H2O + H+ => Deoxyuridine + Ammonium  (cytoplasm)
   Genes: HMPREF9412_RS07315

12. 5-Nucleotidase (CMP) (NTD4), EC 3.1.3.5, 3.1.3.91
   CMP + H2O => Cytidine + phosphate  (cytoplasm)
   Genes: HMPREF9412_RS21845

13. 5-Nucleotidase (dTMP) (NTD5), EC 3.1.3.35, 3.1.3.5, 3.1.3.89
   dTMP + H2O => phosphate + Thymidine  (cytoplasm)
   Genes: HMPREF9412_RS21845